Path2Models BMID000000142609: genome-scale metabolic model of Staphylococcus aureus subsp. aureus 71193
Generated automatically from KEGG and MetaCyc with the SuBliMinaL Toolbox for the Path2Models project (PMID 24180668). The file also holds 839 placeholder transport steps without genes, one for each metabolite, which are not listed.

The model has 847 reactions, 1621 metabolites and 514 genes. Metabolites by compartment: intracellular 795, extracellular 793, biomass 33.
The model assigns no subsystems; reactions are grouped by the KEGG pathway of their KEGG reaction, so a group may be only a fragment of its pathway. Arrows are two-way because the pipeline did not curate directions.

Subsystems (reactions, genes):
- Purine metabolism: 76, 57
- Pyrimidine metabolism: 64, 45
- Glycolysis / Gluconeogenesis: 43, 46
- Fatty acid biosynthesis: 43, 15
- Arginine and proline metabolism: 36, 26
- Pyruvate metabolism: 35, 48
- Phenylalanine, tyrosine and tryptophan biosynthesis: 29, 19
- Amino sugar and nucleotide sugar metabolism: 28, 30
- Glycine, serine and threonine metabolism: 26, 31
- Alanine, aspartate and glutamate metabolism: 26, 22
- Citrate cycle (TCA cycle): 25, 27
- Valine, leucine and isoleucine biosynthesis: 24, 12
- Aminoacyl-tRNA biosynthesis: 24, 24
- Methane metabolism: 23, 31
- Carbon fixation pathways in prokaryotes: 23, 41
- Folate biosynthesis: 23, 16
- Pentose phosphate pathway: 22, 20
- One carbon pool by folate: 21, 12
- Nitrogen metabolism: 21, 14
- Cysteine and methionine metabolism: 21, 20
- Reactions with no subsystem: 20, 37
- Porphyrin and chlorophyll metabolism: 20, 17
- Pantothenate and CoA biosynthesis: 19, 16
- Valine, leucine and isoleucine degradation: 18, 16
- Glycerophospholipid metabolism: 18, 16
- Galactose metabolism: 17, 18
- Peptidoglycan biosynthesis: 17, 14
- Carbon fixation in photosynthetic organisms: 15, 16
- Terpenoid backbone biosynthesis: 15, 14
- Biotin metabolism: 15, 11
- Butanoate metabolism: 14, 21
- Lysine biosynthesis: 14, 15
- Histidine metabolism: 14, 13
- Fructose and mannose metabolism: 13, 14
- Starch and sucrose metabolism: 13, 11
- Ubiquinone and other terpenoid-quinone biosynthesis: 13, 10
- Propanoate metabolism: 12, 18
- Glyoxylate and dicarboxylate metabolism: 12, 14
- Fatty acid degradation: 12, 7
- Riboflavin metabolism: 11, 6
- Nicotinate and nicotinamide metabolism: 10, 7
- Glutathione metabolism: 9, 7
- Glycerolipid metabolism: 9, 10
- Fatty acid elongation: 8, 4
- Vitamin B6 metabolism: 8, 4
- Selenocompound metabolism: 7, 6
- Thiamine metabolism: 7, 8
- Carotenoid biosynthesis: 7, 4
- Pentose and glucuronate interconversions: 6, 5
- Biosynthesis of unsaturated fatty acids: 6, 7
- Lysine degradation: 6, 7
- Tryptophan metabolism: 6, 7
- D-Glutamine and D-glutamate metabolism: 6, 7
- C5-Branched dibasic acid metabolism: 6, 10
- Phenylalanine metabolism: 6, 4
- Inositol phosphate metabolism: 5, 4
- Cyanoamino acid metabolism: 5, 4
- Taurine and hypotaurine metabolism: 5, 8
- Sulfur metabolism: 5, 5
- Benzoate degradation: 4, 5
- Tyrosine metabolism: 4, 4
- beta-Alanine metabolism: 4, 3
- D-Alanine metabolism: 4, 6
- Lipoic acid metabolism: 4, 4
- Glucosinolate biosynthesis: 3, 1
- D-Arginine and D-ornithine metabolism: 3, 1
- Streptomycin biosynthesis: 3, 3
- Butirosin and neomycin biosynthesis: 3, 2
- Arachidonic acid metabolism: 3, 3
- Synthesis and degradation of ketone bodies: 2, 3
- Novobiocin biosynthesis: 2, 3
- Isoquinoline alkaloid biosynthesis: 2, 2
- Tropane, piperidine and pyridine alkaloid biosynthesis: 2, 2
- Dioxin degradation: 2, 2
- Xylene degradation: 2, 2
- Chloroalkane and chloroalkene degradation: 2, 2
- Naphthalene degradation: 2, 2
- Aminobenzoate degradation: 2, 2
- Primary bile acid biosynthesis: 2, 1
- Ether lipid metabolism: 2, 1
- Retinol metabolism: 2, 1
- Biosynthesis of siderophore group nonribosomal peptides: 1, 1
- Atrazine degradation: 1, 3
- Benzoxazinoid biosynthesis: 1, 1
- Tetracycline biosynthesis: 1, 6
- Aflatoxin biosynthesis: 1, 6
- Steroid biosynthesis: 1, 1
- Sesquiterpenoid and triterpenoid biosynthesis: 1, 1
- Ascorbate and aldarate metabolism: 1, 3
- Biosynthesis of type II polyketide products: 1, 1
- Zeatin biosynthesis: 1, 1
- Phosphonate and phosphinate metabolism: 1, 1
- Biosynthesis of ansamycins: 1, 1

Biomass reaction BIOMASS_REACTION: glycine + L-tyrosine zwitterion + L-aspartate(1-) + L-lysinium(1+) + L-threonine zwitterion + L-isoleucine zwitterion + L-leucine zwitterion + L-valine zwitterion + L-argininium(1+) + L-asparagine zwitterion + glutamate(1-) + L-glutamine zwitterion + L-proline + L-histidine zwitterion + L-alanine zwitterion + L-serine + L-cysteine zwitterion + L-methionine zwitterion + L-phenylalanine + L-tryptophan zwitterion + AMP + GMP(3-) + CMP + UMP(2-) + dAMP + dGMP(2-) + dCMP(2-) + dTMP + glycogen + ATP => ADP + phosphate + biomass